Vitamins and Cofactor Biosynthesis in an organism or community that the file does not name
Subsystem of lane122s000531_bin.1.o (franciscozorrilla/soil_auxo), a genome-scale metabolic model of an organism or community that the file does not name. It holds 5 reactions and 4 genes.
The model file names no subsystems; reactions are grouped by the subsystem or pathway that their identifiers have in BiGG, VMH, KEGG or MetaCyc, so a group may be only a fragment of its pathway.

1. Acyl Carrier Protein Synthase, EC 3.6.1.-
   CoA + H2O -> 2 H+ + Pantetheine 4'-phosphate + Adenosine 3',5'-bisphosphate  (cytosol)
   Genes: k141_63_flag_0_multi_181_9736_len_164767_65

2. Adenosylcobinamide-phosphate synthase, EC 6.3.1.10
   Adenosyl-cobyric acid + 1-Aminopropan-2-ol + ATP -> Adenosyl cobinamide + ADP + H+ + Phosphate  (cytosol)
   Genes: k141_2_flag_1_multi_165_9900_len_397522_309

3. Adenosylcobinamide-phosphate synthase, EC 6.3.1.10
   Adenosyl-cobyric acid + D-1-Aminopropan-2-ol O-phosphate + ATP -> Adenosyl cobinamide phosphate + ADP + H+ + Phosphate  (cytosol)
   Genes: k141_2_flag_1_multi_165_9900_len_397522_309

4. 5,10-methylenetetrahydrofolate reductase (FADH2), EC 1.7.99.5
   FADH2 + H+ + 5,10-Methylenetetrahydrofolate -> 5-Methyltetrahydrofolate + FAD  (cytosol)
   Genes: k141_2_flag_1_multi_165_9900_len_397522_353

5. Phosphopantothenate-cysteine ligase, EC 6.3.2.5
   D-4'-Phosphopantothenate + CTP + L-Cysteine -> N-((R)-4-Phosphopantothenoyl)-L-cysteine + CDP + H+ + Phosphate  (cytosol)
   Genes: k141_179_flag_1_multi_180_9957_len_502919_211